Folate Metabolism in an organism or community that the file does not name
Subsystem of lane122s000522_shovill (franciscozorrilla/soil_auxo), a genome-scale metabolic model of an organism or community that the file does not name. It holds 10 reactions and 11 genes.
The model file names no subsystems; reactions are grouped by the subsystem or pathway that their identifiers have in BiGG, VMH, KEGG or MetaCyc, so a group may be only a fragment of its pathway.

1. Alkaline phosphatase  Dihydroneopterin (AKP1), EC 3.1.3.1
   2-Amino-4-hydroxy-6-(erythro-1,2,3-trihydroxypropyl)dihydropteridine triphosphate + 3 H2O → Dihydroneopterin + 2 H+ + 3 Phosphate  (cytosol)
   Genes: contig00001_265 or contig00005_361

2. Folate reductase (FOLR2), EC 1.5.1.3
   Folate + NADPH + H+ → 7,8-Dihydrofolate + NADP+  (cytosol)
   Genes: contig00011_61

3. Formate-tetrahydrofolate ligase (FTHFLi), EC 6.3.4.3
   ATP + Formate + 5,6,7,8-Tetrahydrofolate → 10-Formyltetrahydrofolate + ADP + Phosphate  (cytosol)
   Genes: contig00006_286

4. Methenyltetrahydrofolate cyclohydrolase (MTHFC), EC 1.5.1.15, 3.5.4.9
   H2O + 5,10-Methenyltetrahydrofolate ⇌ 10-Formyltetrahydrofolate + H+  (cytosol)
   Genes: contig00001_423

5. Glycolaldehyde dehydrogenase (GCALDD), EC 1.2.1.21
   Glycolaldehyde + H2O + NAD+ → Glycolate + 2 H+ + NADH  (cytosol)
   Genes: contig00005_159

6. Glycine Cleavage System (GLYCL), EC 1.4.4.2, 1.8.1.4, 2.1.2.10
   Glycine + NAD+ + 5,6,7,8-Tetrahydrofolate → CO2 + 5,10-Methylenetetrahydrofolate + NADH + Ammonium  (cytosol)
   Genes: contig00001_377 and contig00001_379

7. Methylenetetrahydrofolate dehydrogenase (NADP) (MTHFD), EC 1.5.1.5
   5,10-Methylenetetrahydrofolate + NADP+ ⇌ 5,10-Methenyltetrahydrofolate + NADPH  (cytosol)
   Genes: contig00001_423

8. 5 10 methylenetetrahydrofolatereductase  NADPH (MTHFR3), EC 1.5.1.20
   2 H+ + 5,10-Methylenetetrahydrofolate + NADPH → 5-Methyltetrahydrofolate + NADP+  (cytosol)
   Genes: contig00001_350

9. 2-amino-4-hydroxy-6-hydroxymethyldihydropteridine diphosphokinase (HPPK)
   2 Amino 4 hydroxy 6 hydroxymethyl 7 8 dihydropteridine + ATP → 2 Amino 4 hydroxy 6 hydroxymethyl 7 8 dihydropteridine diphosphate + AMP + H+  (cytosol)
   Genes: contig00022_47

10. Dihydropteroate synthase (FOLD3), EC 2.5.1.15
   2 Amino 4 hydroxy 6 hydroxymethyl 7 8 dihydropteridine diphosphate + 4-Aminobenzoate → Dihydropteroate + Diphosphate  (cytosol)
   Genes: contig00022_45

Genes: contig00001_265, contig00005_361, contig00022_45, contig00011_61, contig00006_286, contig00005_159, contig00001_377, contig00001_379, contig00022_47, contig00001_423, contig00001_350